Transport, mitochondria in Komagataella phaffii GS115
Subsystem of pcSecPichia_NG (edkerk/pcSecYeastSpecies), a genome-scale metabolic model of Komagataella phaffii GS115. It holds 3 reactions.
The model file names no subsystems; reactions are grouped by the subsystem or pathway that their identifiers have in BiGG, VMH, KEGG or MetaCyc, so a group may be only a fragment of its pathway.

1. 4-Methyl-2-oxopentanoate transport into mitochondria (4MOPtm)
   4-Methyl-2-oxopentanoate [cytoplasm] ⇌ 4-Methyl-2-oxopentanoate [mitochondrion]

2. 5,10-methenyltetrahydrofolate mitochondrial permease (METHFtm)
   5,10-Methenyltetrahydrofolate [cytoplasm] → 5,10-Methenyltetrahydrofolate [mitochondrion] Closed in the default model.

3. Acetyl-CoA mitochondrial permease (ACCOAtm)
   Acetyl-CoA [mitochondrion] → Acetyl-CoA [cytoplasm] Closed in the default model.